One subsystem of AGORA2 Escherichia coli MP021017 9, a genome-scale metabolic model of Escherichia coli MP021017 9, version 2.01: 18 reactions and 30 genes.

1. 3, 4-Dihydroxyphenylethyleneglycol:NAD+ Oxidoreductase, EC 1.1.1.1
   3,4-Dihydroxymandelaldehyde + H+ + NADH <=> 3,4-Dihydroxyphenylethyleneglycol + NAD+  (cytosol)
   Genes: ECMP0210179_RS07865 or ECMP0210179_RS06535 or ECMP0210179_RS01895 or ECMP0210179_RS24130 or WP_000855625.1 or ECMP0210179_RS20190

2. 3-Hydroxyphenylacetate,NADH:oxygen oxidoreductase (3-hydroxylating), EC 1.14.13.3
   3-Hydroxyphenylacetate + H+ + NADH + O2 => (3,4-dihydroxyphenyl)acetate + H2O + NAD+  (cytosol)
   Genes: ECMP0210179_RS00190

3. 3,4-dihydroxyphenylacetate 2,3-dioxygenase, EC 1.13.11.15
   (3,4-dihydroxyphenyl)acetate + O2 => 5-Carboxymethyl-2-hydroxymuconate semialdehyde + H+  (cytosol)
   Genes: (ECMP0210179_RS00220 or WP_001684537.1) or (ECMP0210179_RS00220 or WP_001684537.1)

4. 4 carboxy 2 hydroxymuconate 6 semialdehyde dehydrogenase, EC 1.1.1.312
   5-Carboxymethyl-2-hydroxymuconate semialdehyde + H2O + NAD+ => 5-Carboxymethyl-2-hydroxymuconate + 2 H+ + NADH  (cytosol)
   Genes: ECMP0210179_RS00225 or WP_001412329.1

5. 5 carboxymethyl 2 hydroxymuconate delta isomerase, EC 5.3.3.10
   5-Carboxymethyl-2-hydroxymuconate <=> 5-Carboxy-2-oxohept-3-enedioate  (cytosol)
   Genes: WP_001684536.1 or ECMP0210179_RS00215

6. 5 carboxy 2 oxohept 3 enedioate decarboxylation, EC 4.1.1.68
   5-Carboxy-2-oxohept-3-enedioate + H+ => 2-Hydroxyhepta-2-4-dienedioate + CO2  (cytosol)
   Genes: ECMP0210179_RS00230

7. 2-hydroxyhepta-2,4-diene-1,7-dioate isomerase, EC 4.1.1.68
   2-Hydroxyhepta-2-4-dienedioate <=> 2-Oxohept-3-ene-1,7-dioate  (cytosol)
   Genes: ECMP0210179_RS00230 or WP_000679090.1

8. 2-oxo-hept-3-ene-1,7-dioate hydratase, EC 4.2.1.-
   2-Oxohept-3-ene-1,7-dioate + H2O => 2,4-Dihydroxyhept-2-enedioate  (cytosol)
   Genes: WP_000459750.1 or ECMP0210179_RS00210

9. 2,4-dihydroxyhept-2-ene-1,7-dioic acid aldolase, EC 4.1.2.52
   2,4-Dihydroxyhept-2-enedioate => Pyruvate + Succinic semialdehyde  (cytosol)
   Genes: ECMP0210179_RS00205

10. Arogenate dehydrogenase (NAD+), EC 1.3.1.43
   L-Arogenate + NAD+ <=> CO2 + NADH + L-tyrosine  (cytosol)
   Genes: 1116063.3.2920_10_23.peg

11. 2-iminoacetate synthase
   S-Adenosyl-L-methionine + NADPH + L-tyrosine <=> 5-Deoxyadenosine + H+ + Iminoglycine + L-methionine + NADP+ + p-Cresol  (cytosol)
   Genes: 1116063.3.4490.peg

12. Tyrosine Transaminase, EC 2.6.1.1, 2.6.1.5, 2.6.1.57, 2.6.1.9
   2-Oxoglutarate + L-tyrosine <=> 3-(4-hydroxyphenyl)pyruvate + L-glutamate  (cytosol)
   Genes: 1116063.3.2251_20.peg or 1116063.3.28_21.peg or 1116063.3.29_21.peg or 1116063.3.4563_16.peg or 1116063.3.959_21.peg

13. 4-Hydroxyphenylpyruvate:Oxygen Oxidoreductase, EC 1.13.11.27
   3-(4-hydroxyphenyl)pyruvate + O2 => CO2 + homogentisate  (cytosol)
   Genes: ECMP0210179_RS23840 or ECMP0210179_RS23840

14. 4-Hydroxyphenylpyruvate:oxygen oxidoreductase (decarboxylating)
   2 3-(4-hydroxyphenyl)pyruvate + O2 => 2 4-hydroxyphenylacetate + 2 CO2  (cytosol)
   Genes: WP_000815362.1

15. 4-hydroxyphenylacetate,nadh[c]:oxygen oxidoreductase (3-hydroxylating), EC 1.14.13.3
   4-hydroxyphenylacetate + H+ + NADH + O2 => (3,4-dihydroxyphenyl)acetate + H2O + NAD+  (cytosol)
   Genes: ECMP0210179_RS00190

16. 3-Maleylpyruvate cis-trans-isomerase
   Maleylpyruvate <=> 3-Fumarylpyruvate  (cytosol)
   Genes: WP_001684659.1 or WP_001644099.1

17. prephenate dehydrogenase, EC 1.3.1.12
   NAD+ + Prephenate => 3-(4-hydroxyphenyl)pyruvate + CO2 + NADH  (cytosol)
   Genes: 1116063.3.2920_10_23.peg

18. PrephenateNADP+ oxidoreductase(decarboxylating), EC 1.3.1.13
   NADP+ + Prephenate => 3-(4-hydroxyphenyl)pyruvate + CO2 + NADPH  (cytosol)
   Genes: ECMP0210179_RS14695

Subsystem: Tyrosine metabolism